One subsystem of Lactobacillus plantarum strain Kanjika2007 (Tjmoutinho/Lactobacillus), a genome-scale metabolic model of Lactiplantibacillus plantarum: 3 reactions and 3 genes.
The model file names no subsystems; reactions are grouped by the subsystem or pathway that their identifiers have in BiGG, VMH, KEGG or MetaCyc, so a group may be only a fragment of its pathway.

reaction | equation | compartment | EC | gene rule | PMID
N-Acetyl-beta-alanine amidohydrolase | H2O + N-Acetyl-beta-alanine <=> Acetate + beta-Alanine | cytosol | 3.5.1.21 | 1590_._307_._peg_._2517 | -
beta-alanyl-CoA ammonia-lyase (acryloyl-CoA-forming) | beta-Alanyl-CoA <=> NH3 + Acrylyl-CoA | cytosol | 4.3.1.6 | 1590_._307_._peg_._2387 | -
L-aspartate 1-carboxy-lyase (beta-alanine-forming) | L-Aspartate + H+ => CO2 + beta-Alanine | cytosol | 4.1.1.11, 4.1.1.15 | 1590_._307_._peg_._1739 | -

Subsystem: beta-Alanine metabolism